Fluorobenzoate degradation in Salmonella enterica subsp enterica serovar Typhimurium str ST1660 06
Subsystem of AGORA2 Salmonella enterica subsp enterica serovar Typhimurium str ST1660 06, a genome-scale metabolic model of Salmonella enterica subsp enterica serovar Typhimurium str ST1660 06, version 2.01. It holds 3 reactions and 1 gene.

1. 3-fluorocyclohexadiene-cis,cis-1,2-diol-1-carboxylate:NAD+oxidoreductase (decarboxylating) (3FCHDCOR)
   3-Fluorocyclohexadiene-cis,cis-1,2-diol-1-carboxylate + NAD+ -> 3-Fluorocatechol + CO2 + NADH  (cytosol)
   Genes: WP_000145522.1

2. 4-fluorocyclohexadiene-cis,cis-1,2-diol-1-carboxylate:NAD+oxidoreductase (decarboxylating) (4FCHDCOR)
   4-Fluorocyclohexadiene-cis,cis-1,2-diol-1-carboxylate + NAD+ <-> 4-Fluorocatechol + CO2 + NADH  (cytosol)
   Genes: WP_000145522.1

3. 5-Fluorocyclohexadiene-cis,cis-1,2-diol-1-carboxylate:NAD+oxidoreductase (decarboxylating) (5FCHDCOR)
   5-Fluorocyclohexadiene-cis,cis-1,2-diol-1-carboxylate + NAD+ <-> 4-Fluorocatechol + CO2 + NADH  (cytosol)
   Genes: WP_000145522.1